Reactions with no subsystem in Pseudomonas putida S16 (part 2 of 5)
Subsystem of Path2Models BMID000000140458, a genome-scale metabolic model of Pseudomonas putida S16. It holds 668 reactions and 666 genes.

- H(+) + a pimelyl-[acp] + L-alanine zwitterion ⇌ 8-amino-7-oxononanoic acid zwitterion + CO(2) + holo-[acyl-carrier protein] in the intracellular. MNXR37414_i (EC 2.3.1.47), encoded by MetaCyc_GH0R_355_MONOMER.
- a 1,2-diacylglycerol-3-phosphate + holo-[acyl-carrier protein] ⇌ 1-acyl-sn-glycerol 3-phosphate + acyl-[acyl-carrier protein] in the intracellular. acyl-ACP:1-acyl-sn-glycerol-3-phosphate 2-O-acyltransferase (EC 2.3.1.51), no gene assigned.
- a 1,2-diacylglycerol-3-phosphate + holo-[acyl-carrier protein] ⇌ 1-acyl-sn-glycerol 3-phosphate + a 2,3,4-saturated fatty acyl-[acp] in the intracellular. MNXR63931_i (EC 2.3.1.51), encoded by MetaCyc_GH0R_1471_MONOMER.
- sn-glycerol 3-phosphate(2-) + acyl-[acyl-carrier protein] ⇌ 1-acyl-sn-glycerol 3-phosphate + holo-[acyl-carrier protein] in the intracellular. acyl-ACP:sn-glycerol-3-phosphate 1-O-acyltransferase (EC 2.3.1.15), encoded by MetaCyc_GH0R_383_MONOMER or MetaCyc_GH0R_1157_MONOMER or MetaCyc_GH0R_1531_MONOMER.
- a 3-oxo-cis-vaccenoyl-[acp] + CO(2) + holo-[acyl-carrier protein] ⇌ a palmitoleoyl-[acp] + a malonyl-[acp] in the intracellular. MNXR36778_i (EC 2.3.1.179), encoded by MetaCyc_GH0R_3528_MONOMER.
- a cis-Δ3-decenoyl-[acp] + a malonyl-[acp] ⇌ a 3-oxo-cis-Δ5-dodecenoyl-[acp] + CO(2) + holo-[acyl-carrier protein] in the intracellular. MNXR37931_i, encoded by MetaCyc_GH0R_3528_MONOMER.
- H(+) + a 3-oxo-cis-Δ5-dodecenoyl-[acp] + NADPH ⇌ a 3R-hydroxy cis Δ5-dodecenoyl-[acp] + NADP(+) in the intracellular. MNXR24130_i (EC 1.1.1.100), no gene assigned.
- a trans-Δ3-cis-Δ5-dodecenoyl-[acp] + H2O ⇌ a 3R-hydroxy cis Δ5-dodecenoyl-[acp] in the intracellular. MNXR24131_i (EC 4.2.1.59), no gene assigned.
- H(+) + cobalt-precorrin-6A + NADPH ⇌ cobalt-precorrin-6B + NADP(+) in the intracellular. MNXR1262_i, encoded by MetaCyc_GH0R_4618_MONOMER.
- H(+) + S-adenosyl-L-homocysteine + cobalt-precorrin-7 ⇌ S-adenosyl-L-methionine + cobalt-precorrin-6B in the intracellular. MNXR17541_i (EC 2.1.1.-), encoded by MetaCyc_GH0R_4616_MONOMER.
- H(+) + N1-methylguanine745 in 23S rRNA + S-adenosyl-L-homocysteine ⇌ guanine745 in 23S rRNA + S-adenosyl-L-methionine in the intracellular. MNXR57397_i (EC 2.1.1.187), encoded by MetaCyc_GH0R_1160_MONOMER.
- 2 H(+) + precorrin-4(8-) + S-adenosyl-L-homocysteine ⇌ S-adenosyl-L-methionine + precorrin-3B in the intracellular. MNXR36765_i (EC 2.1.1.131), encoded by MetaCyc_GH0R_4612_MONOMER.
- H(+) + S-adenosyl-L-homocysteine + a DNA-N4-methylcytosine ⇌ DNA-Cytosines + S-adenosyl-L-methionine in the intracellular. MNXR61481_i (EC 2.1.1.113), encoded by MetaCyc_GH0R_1057_MONOMER.
- H(+) + DNA-6-Methyl-Amino-Purines + S-adenosyl-L-homocysteine ⇌ DNA-Adenines + S-adenosyl-L-methionine in the intracellular. R02961 (EC 2.1.1.72), encoded by MetaCyc_GH0R_1057_MONOMER.
- H(+) + S-adenosyl-L-homocysteine + N1-methylguanine9 in tRNA ⇌ guanine9 in tRNA + S-adenosyl-L-methionine in the intracellular. MNXR57541_i (EC 2.1.1.221), encoded by MetaCyc_GH0R_1101_MONOMER.
- S-adenosyl-L-homocysteine + N7-methylguanine46 in tRNA ⇌ guanine46 in tRNA + S-adenosyl-L-methionine in the intracellular. MNXR24845_i (EC 2.1.1.33), encoded by MetaCyc_GH0R_4886_MONOMER.
- H(+) + S-adenosyl-L-homocysteine + tRNA containing 5-methylaminomethyl-2-thiouridylate ⇌ S-adenosyl-L-methionine + a tRNA containing 5-aminomethyl-2-thiouridine in the intracellular. S-adenosyl-L-methionine:tRNA 5-methylaminomethyl-2-thiouridine methyltransferase (EC 2.1.1.61), encoded by MetaCyc_GH0R_1379_MONOMER.
- H(+) + S-adenosyl-L-methionine + cobalt-precorrin-3 ⇌ S-adenosyl-L-homocysteine + cobalt-precorrin-4 in the intracellular. MNXR37816_i (EC 2.1.1.131), encoded by MetaCyc_GH0R_4612_MONOMER.
- S-adenosyl-L-homocysteine + cobalt-precorrin-5A ⇌ S-adenosyl-L-methionine + cobalt-precorrin-4 in the intracellular. MNXR37817_i (EC 2.1.1.133), encoded by MetaCyc_GH0R_2843_MONOMER.
- H(+) + biotin + 2 5'-deoxyadenosine + 2 L-methionine zwitterion + an unsulfurated sulfur acceptor ⇌ dethiobiotin(1-) + 2 S-adenosyl-L-methionine + S-sulfanyl-[acceptor] in the intracellular. MNXR49040_i (EC 2.8.1.6), encoded by MetaCyc_GH0R_354_MONOMER.
- an L-cysteine desulfurase + S-sulfanyl-[acceptor] ⇌ an [L-cysteine desulfurase]-S-sulfanyl-L-cysteine + a sulfur acceptor in the intracellular. MNXR49618_i, encoded by MetaCyc_GH0R_898_MONOMER.
- L-cysteine zwitterion + an L-cysteine desulfurase ⇌ L-alanine zwitterion + an [L-cysteine desulfurase]-S-sulfanyl-L-cysteine in the intracellular. MNXR24160_i (EC 2.8.1.7), encoded by MetaCyc_GH0R_898_MONOMER.
- a carboxy-adenylated small subunit of molybdopterin synthase + an [L-cysteine desulfurase]-S-sulfanyl-L-cysteine ⇌ a thiocarboxylated small subunit of molybdopterin synthase + AMP + an L-cysteine desulfurase in the intracellular. MNXR22178_i (EC 2.8.1.11), no gene assigned.
- 2 a small subunit of molybdopterin synthase + molybdopterin(3-) ⇌ 2 a thiocarboxylated small subunit of molybdopterin synthase + precursor Z + H2O in the intracellular. MNXR63500_i (EC 2.8.1.12), encoded by MetaCyc_GH0R_4341_MONOMER.
- diphosphate(3-) + precursor Z ⇌ GTP in the intracellular. MNXR9544_i (EC 4.1.99.18), encoded by MetaCyc_GH0R_3910_MONOMER.
- H(+) + L-cysteine zwitterion + a sulfur acceptor ⇌ L-alanine zwitterion + S-sulfanyl-[acceptor] in the intracellular. MNXR62633_i (EC 2.8.1.7), encoded by MetaCyc_GH0R_898_MONOMER.
- H(+) + S-adenosyl-L-homocysteine + 5'-deoxyadenosine + L-methionine zwitterion + an unsulfurated sulfur acceptor + 2-methylthio-N-6-isopentyl adenosine-37 tRNA ⇌ 2 S-adenosyl-L-methionine + N-6-isopentyl adenosine-37 tRNA + S-sulfanyl-[acceptor] in the intracellular. MNXR49860_i (EC 2.8.1.-), encoded by MetaCyc_GH0R_3547_MONOMER.
- H(+) + S-adenosyl-L-homocysteine + a tRNA containing 5-methyluridine54 ⇌ S-adenosyl-L-methionine + a tRNA uridine54 in the intracellular. MNXR64212_i (EC 2.1.1.35), encoded by MetaCyc_GH0R_4426_MONOMER.
- H(+) + S-adenosyl-L-homocysteine + a phospholipid cyclopropane fatty acid ⇌ a phospholipid olefinic fatty acid + S-adenosyl-L-methionine in the intracellular. S-Adenosyl-L-methionine:unsaturated-phospholipid methyltransferase (cyclizing) (EC 2.1.1.79), encoded by MetaCyc_GH0R_2174_MONOMER or MetaCyc_GH0R_5152_MONOMER.
- 2 H(+) + S-adenosyl-L-methionine + cobalt-precorrin-7 ⇌ CO(2) + S-adenosyl-L-homocysteine + cobalt-precorrin-8x in the intracellular. MNXR9219_i (EC 2.1.1.196), no gene assigned.
- cobalt-precorrin-8x ⇌ cobyrinate in the intracellular. MNXR37818_i, no gene assigned.
- 2 H2O + 2 ATP + 2 L-glutamine zwitterion + cobyrinate ⇌ 3 H(+) + 2 ADP + 2 L-glutamate + 2 phosphate + cob(II)yrinic acid a,c diamide(4-) in the intracellular. MNXR63614_i (EC 6.3.5.11), encoded by MetaCyc_GH0R_2_MONOMER or MetaCyc_GH0R_1310_MONOMER or MetaCyc_GH0R_1978_MONOMER or MetaCyc_GH0R_2345_MONOMER or MetaCyc_GH0R_3696_MONOMER or MetaCyc_GH0R_4853_MONOMER.
- 3 H(+) + flavin mononucleotide + 2 cob(I)yrinate a,c-diamide ⇌ FMNH2 + 2 cob(II)yrinic acid a,c diamide(4-) in the intracellular. MNXR62101_i (EC 1.16.8.1), encoded by MetaCyc_GH0R_1311_MONOMER.
- 2 H(+) + H2O + hnu + flavin mononucleotide + fatty acid anion ⇌ FMNH2 + aldehyde + dioxygen in the intracellular. Alkanal,reduced-FMN:oxygen oxidoreductase (1-hydroxylating, luminescing) (EC 1.14.14.3), encoded by MetaCyc_GH0R_1932_MONOMER or MetaCyc_GH0R_2716_MONOMER or MetaCyc_GH0R_3096_MONOMER.
- H2O + dioxygen + an alkylamine ⇌ H(+) + NH4(+) + hydrogen peroxide + aldehyde in the intracellular. RCH2NH2:oxygen oxidoreductase(deaminating)(flavin-containing) (EC 1.4.3.10, 1.4.3.12, 1.4.3.21, 1.4.3.22, 1.4.3.4, 1.4.3.5, 1.4.3.8), encoded by MetaCyc_GH0R_373_MONOMER or MetaCyc_GH0R_2176_MONOMER or MetaCyc_GH0R_4030_MONOMER or MetaCyc_GH0R_4031_MONOMER or MetaCyc_GH0R_4052_MONOMER or MetaCyc_GH0R_4767_MONOMER.
- H(+) + a 2-oxocarboxylate ⇌ CO(2) + aldehyde in the intracellular. 2-oxo-acid carboxy-lyase (aldehyde-forming) (EC 4.1.1.1), encoded by MetaCyc_GH0R_3123_MONOMER.
- H2O + aldehyde + NADP(+) ⇌ 2 H(+) + NADPH + fatty acid anion in the intracellular. aldehyde:NADP+ oxidoreductase (EC 1.2.1.4, 1.2.1.5), encoded by MetaCyc_GH0R_537_MONOMER or MetaCyc_GH0R_2024_MONOMER or MetaCyc_GH0R_2108_MONOMER or MetaCyc_GH0R_2112_MONOMER or MetaCyc_GH0R_2199_MONOMER or MetaCyc_GH0R_2216_MONOMER or MetaCyc_GH0R_2284_MONOMER or MetaCyc_GH0R_2295_MONOMER or MetaCyc_GH0R_2663_MONOMER or MetaCyc_GH0R_2737_MONOMER or MetaCyc_GH0R_2882_MONOMER or MetaCyc_GH0R_2902_MONOMER or MetaCyc_GH0R_3055_MONOMER or MetaCyc_GH0R_3099_MONOMER or MetaCyc_GH0R_3146_MONOMER or MetaCyc_GH0R_4029_MONOMER or MetaCyc_GH0R_4903_MONOMER or MetaCyc_GH0R_5048_MONOMER or MetaCyc_GH0R_5068_MONOMER.
- H2O + monocarboxylic acid amide ⇌ H(+) + NH4(+) + fatty acid anion in the intracellular. Monocarboxylic acid amide amidohydrolase (EC 3.5.1.4), encoded by MetaCyc_GH0R_2783_MONOMER or MetaCyc_GH0R_2943_MONOMER or MetaCyc_GH0R_3322_MONOMER or MetaCyc_GH0R_3349_MONOMER.
- H2O + acyl-CoA ⇌ H(+) + CoA + fatty acid anion in the intracellular. Acyl-CoA hydrolase (EC 3.1.2.18, 3.1.2.19, 3.1.2.20), encoded by MetaCyc_GH0R_1870_MONOMER or MetaCyc_GH0R_4541_MONOMER.
- H(+) + fatty acid anion + a primary alcohol ⇌ carboxylic ester + H2O in the intracellular. Carboxylic-ester hydrolase (EC 3.1.1.1), encoded by MetaCyc_GH0R_356_MONOMER or MetaCyc_GH0R_4339_MONOMER.
- H(+) + NH4(+) ⇌ NH4(+) in the intracellular. MNXR24226_i, no gene assigned.
- NH4(+) ⇌ NH4(+) + H2O in the intracellular. MNXR23506_i, no gene assigned.
- H(+) + 2-iminoacetate + H2O ⇌ NH4(+) + glyoxylate in the intracellular. MNXR62931_i (EC 1.4.3.19), no gene assigned.
- 2 H2O + acetyl-CoA(4-) ⇌ 5 H(+) + CoA + glyoxylate in the intracellular. MNXR22522_i, no gene assigned.
- D-threo-isocitrate(3-) ⇌ succinate(2-) + glyoxylate in the intracellular. MNXR3074_i (EC 4.1.3.1), encoded by MetaCyc_GH0R_3468_MONOMER.
- H2O + sarcosine + dioxygen ⇌ hydrogen peroxide + methylammonium + glyoxylate in the intracellular. sarcosine:oxygen oxidoreductase (deaminating) (EC 1.4.3.19), encoded by MetaCyc_GH0R_312_MONOMER or MetaCyc_GH0R_313_MONOMER or MetaCyc_GH0R_314_MONOMER or MetaCyc_GH0R_315_MONOMER.
- H2O + glycine + NAD(+) ⇌ H(+) + NADH(2-) + NH4(+) + glyoxylate in the intracellular. glycine:NAD+ oxidoreductase (deaminating) (EC 1.4.1.1, 1.4.1.10), encoded by MetaCyc_GH0R_1005_MONOMER or MetaCyc_GH0R_4983_MONOMER.
- H(+) + NADH(2-) + 3-oxo-fatty acyl-CoA(4-) ⇌ a (3S)-3-hydroxyacyl-CoA + NAD(+) in the intracellular. MNXR61444_i (EC 1.1.1.211, 1.1.1.35), encoded by MetaCyc_GH0R_291_MONOMER or MetaCyc_GH0R_2651_MONOMER or MetaCyc_GH0R_3183_MONOMER.
- a (3R)-3-hydroxyacyl-CoA ⇌ a (3S)-3-hydroxyacyl-CoA in the intracellular. MNXR20609_i (EC 5.1.2.3), encoded by MetaCyc_GH0R_1683_MONOMER.
- H2O + a trans-2-enoyl-CoA ⇌ a (3S)-3-hydroxyacyl-CoA in the intracellular. MNXR20333_i (EC 4.2.1.17, 4.2.1.74), encoded by MetaCyc_GH0R_1472_MONOMER or MetaCyc_GH0R_2650_MONOMER or MetaCyc_GH0R_3392_MONOMER.
- H(+) + NADH(2-) + FMNH2 + dioxygen ⇌ 5,6-dimethylbenzimidazole + D-erythrose 4-phosphate(2-) + unknown + NAD(+) in the intracellular. MNXR23444_i (EC 1.14.99.40), encoded by MetaCyc_GH0R_1311_MONOMER.
- selenophosphate + tRNA containing 5-methylaminomethyl-2-thiouridylate ⇌ tRNA containing 5-methylaminomethyl-2-selenouridine + unknown in the intracellular. MNXR24134_i, encoded by MetaCyc_GH0R_867_MONOMER.
- H2O + 2 NAD(+) + UDP-N-acetyl-alpha-D-mannosamine ⇌ 3 H(+) + 2 NADH(2-) + UDP-N-acetyl-beta-D-mannosaminouronate in the intracellular. MNXR64215_i (EC 1.1.1.-), encoded by MetaCyc_GH0R_2950_MONOMER.
- H(+) + UDP + beta-D-ManNAcA-(1->4)-alpha-D-GlcNAc-1-diphospho-ditrans,octacis-undecaprenol ⇌ N-acetyl-D-glucosaminyldiphospho-ditrans,octacis-undecaprenol + UDP-N-acetyl-beta-D-mannosaminouronate in the intracellular. MNXR56888_i (EC 2.4.1.180), no gene assigned.
- UDP-N-acetyl-alpha-D-glucosamine(2-) + ditrans,octacis-undecaprenyl phosphate ⇌ N-acetyl-D-glucosaminyldiphospho-ditrans,octacis-undecaprenol + UMP(2-) in the intracellular. UDP-N-acetyl-D-glucosamine:undecaprenyl-phosphate N-acetyl-D-glucosamine phosphotransferase (EC 2.7.8.33), no gene assigned.
- UDP-N-acetylmuramoyl-L-alanyl-gamma-D-glutamyl-L-lysyl-D-alanyl-D-alanine(3-) + ditrans,octacis-undecaprenyl phosphate ⇌ undecaprenyldiphosphonato-N-acetylmuramoyl-L-alanyl-D-gamma-glutamyl-L-lysyl-D-alanyl-D-alanine + UMP(2-) in the intracellular. MNXR36198_i (EC 2.7.8.13), encoded by MetaCyc_GH0R_4303_MONOMER.
- UDP-N-acetylmuramoyl-L-alanyl-D-glutamyl-6-carboxy-L-lysyl-D-alanyl-D-alanine + trans,octacis-decaprenyl phosphate ⇌ N-acetylmuramoyl-pentapeptide-diphospho-decaprenol + UMP(2-) in the intracellular. MNXR62269_i (EC 2.7.8.-), encoded by MetaCyc_GH0R_4303_MONOMER.
- H(+) + N-acetylglucosamine--N-acetylmuramyl-(pentapeptide) pyrophosphoryl-decaprenol + UDP ⇌ N-acetylmuramoyl-pentapeptide-diphospho-decaprenol + UDP-N-acetyl-alpha-D-glucosamine(2-) in the intracellular. MNXR62270_i (EC 2.4.1.227), encoded by MetaCyc_GH0R_4300_MONOMER.
- UDP-N-acetyl-alpha-D-glucosamine(2-) + an (3R)-3-hydroxymyristoyl-[acp] ⇌ UDP-3-O-[(3R)-3-hydroxytetradecanoyl]-N-acetyl-alpha-D-glucosamine + holo-[acyl-carrier protein] in the intracellular. MNXR38095_i (EC 2.3.1.129), encoded by MetaCyc_GH0R_1184_MONOMER.
- H(+) + cis-vaccenate + holo-[acyl-carrier protein] ⇌ a cis-vaccenoyl-[acp] + H2O in the intracellular. MNXR37890_i (EC 3.1.2.14), no gene assigned.
- H(+) + a cis-vaccen-2-enoyl-[acp] + NADPH ⇌ a cis-vaccenoyl-[acp] + NADP(+) in the intracellular. MNXR23894_i, no gene assigned.
- H(+) + (6E)-8-oxogeranial + NADPH ⇌ (6E)-8-hydroxygeranial + NADP(+) in the intracellular. (6E)-8-hydroxygeranial:NADP+ oxidoreductase (EC 1.1.1.-, 1.1.1.324), no gene assigned.
- nitrite + NADP(+) + 1-mononitroglycerol ⇌ NADPH + 1,3-dinitroglycerol in the intracellular. MNXR20699_i (EC 1.7.3.-), encoded by MetaCyc_GH0R_741_MONOMER or MetaCyc_GH0R_3920_MONOMER.
- H(+) + NADPH + an oxidized electron acceptor ⇌ AH2 + NADP(+) in the intracellular. NADPH:acceptor oxidoreductase (EC 1.6.99.1, 1.6.99.6), encoded by MetaCyc_GH0R_3835_MONOMER or MetaCyc_GH0R_4433_MONOMER or MetaCyc_GH0R_4914_MONOMER.
- H2O + a D-amino acid + an oxidized electron acceptor ⇌ H(+) + NH4(+) + AH2 + a 2-oxocarboxylate in the intracellular. D-amino-acid:(acceptor) oxidoreductase (deaminating) (EC 1.4.99.1), encoded by MetaCyc_GH0R_886_MONOMER or MetaCyc_GH0R_5060_MONOMER.
- H(+) + 2-dehydro-L-idonate + AH2 ⇌ L-sorbosone 2,6-lactone + H2O + an oxidized electron acceptor in the intracellular. MNXR63686_i (EC 1.1.1.-), encoded by MetaCyc_GH0R_1306_MONOMER.
- L-xylo-hexos-2-ulose ⇌ L-sorbosone 2,6-lactone in the intracellular. MNXR63616_i, no gene assigned.
- pyruvate + AH2 ⇌ (S)-lactate + an oxidized electron acceptor in the intracellular. MNXR62000_i, encoded by MetaCyc_GH0R_4524_MONOMER.
- AH2 + beta-zeacarotene + dioxygen ⇌ hydroxy-β-zeacarotene + H2O + an oxidized electron acceptor in the intracellular. MNXR63436_i (EC 1.14.99.-), encoded by MetaCyc_GH0R_2694_MONOMER.
- H(+) + AH2 + N-methylmyosmine ⇌ (S)-nicotine + an oxidized electron acceptor in the intracellular. MNXR62777_i (EC 1.3.99.-), encoded by MetaCyc_GH0R_377_MONOMER.
- H2O + hydroxylamine + an oxidized electron acceptor ⇌ NH4(+) + AH2 + dioxygen in the intracellular. ammonia monooxygenase (EC 1.14.99.39), encoded by MetaCyc_GH0R_4183_MONOMER.
- pyruvate + AH2 ⇌ (R)-lactate + an oxidized electron acceptor in the intracellular. (R)-2-hydroxy-acid:acceptor 2-oxidoreductase (EC 1.1.99.6), encoded by MetaCyc_GH0R_3671_MONOMER or MetaCyc_GH0R_3901_MONOMER.
- AH2 + benzoylsuccinyl-CoA ⇌ 2-carboxymethyl-3-hydroxyphenylpropionyl-CoA + an oxidized electron acceptor in the intracellular. MNXR63676_i, encoded by MetaCyc_GH0R_2651_MONOMER.
- AH2 + L-sorbopyranose ⇌ D-glucitol + an oxidized electron acceptor in the intracellular. D-Sorbitol:(acceptor) 1-oxidoreductase (EC 1.1.99.21), encoded by MetaCyc_GH0R_2821_MONOMER.
- H2O + an oxidized electron acceptor + 4-oxo-4-(pyridin-3-yl)butanoate ⇌ AH2 + 4-(6-hydroxypyridin-3-yl)-4-oxobutanoate in the intracellular. MNXR62780_i, no gene assigned.
- pyruvate + an electron-transfer-related quinol ⇌ an electron-transfer-related quinone + (R)-lactate in the intracellular. MNXR49244_i (EC 1.1.5.-), encoded by MetaCyc_GH0R_4525_MONOMER.
- glycerone phosphate + an electron-transfer-related quinol ⇌ an electron-transfer-related quinone + sn-glycerol 3-phosphate(2-) in the intracellular. MNXR49865_i (EC 1.1.5.3), encoded by MetaCyc_GH0R_4132_MONOMER.
- H2O + an electron-transfer-related quinone + a D-amino acid ⇌ NH4(+) + a 2-oxocarboxylate + an electron-transfer-related quinol in the intracellular. MNXR62325_i (EC 1.4.5.1), encoded by MetaCyc_GH0R_886_MONOMER or MetaCyc_GH0R_5060_MONOMER.
- 2 H(+) + H2O + dioxygen + 4-Imidazolone-5-propanoate ⇌ NH4(+) + formate + 4-oxoglutaramate in the intracellular. MNXR63351_i, no gene assigned.
- H2O + formyl-isoglutamine ⇌ formate + L-isoglutamine in the intracellular. MNXR22864_i, no gene assigned.
- H2O + GTP ⇌ H(+) + formate + 7,8-dihydroneopterin 3'-triphosphate(4-) in the intracellular. GTP 7,8-8,9-dihydrolase (EC 3.5.4.16), encoded by MetaCyc_GH0R_1450_MONOMER or MetaCyc_GH0R_5149_MONOMER.
- H2O + formyl-L-methionyl peptide ⇌ H(+) + formate + methionyl peptide in the intracellular. Formyl-L-methionyl peptide amidohydrolase (EC 3.5.1.88), encoded by MetaCyc_GH0R_31_MONOMER or MetaCyc_GH0R_3857_MONOMER.
- H(+) + N(2)-formyl-N(1)-(5-phospho-D-ribosyl)glycinamide(2-) + ADP + phosphate ⇌ ATP + formate + N(1)-(5-phospho-D-ribosyl)glycinamide(1-) in the intracellular. glycinamide ribonucleotide transformylase (EC 2.1.2.-), encoded by MetaCyc_GH0R_1094_MONOMER or MetaCyc_GH0R_1299_MONOMER.
- H2O + GTP ⇌ H(+) + diphosphate(3-) + 7,8-dihydro-D-neopterin 2',3'-cyclic phosphate(1-) + formate in the intracellular. MNXR20824_i (EC 3.5.4.n2), encoded by MetaCyc_GH0R_5149_MONOMER.
- H(+) + a reduced hydrogenase 3 + CO(2) ⇌ an oxidized hydrogenase 3 + formate in the intracellular. MNXR22038_i, encoded by MetaCyc_GH0R_482_MONOMER or MetaCyc_GH0R_483_MONOMER or MetaCyc_GH0R_484_MONOMER or MetaCyc_GH0R_1774_MONOMER or MetaCyc_GH0R_1776_MONOMER or MetaCyc_GH0R_1777_MONOMER.
- 2 H(+) + a reduced hydrogenase 3 ⇌ an oxidized hydrogenase 3 + H2 in the intracellular. MNXR62576_i, no gene assigned.
- diphosphate(3-) + AMP + propanoyl-CoA ⇌ CoA + ATP + propionate in the intracellular. MNXR62077_i (EC 6.2.1.17), encoded by MetaCyc_GH0R_3784_MONOMER.
- diphosphate(3-) + AMP + acyl-CoA ⇌ CoA + ATP + oleate in the intracellular. MNXR22988_i (EC 6.2.1.3), encoded by MetaCyc_GH0R_810_MONOMER or MetaCyc_GH0R_2090_MONOMER or MetaCyc_GH0R_2582_MONOMER or MetaCyc_GH0R_2897_MONOMER or MetaCyc_GH0R_3008_MONOMER or MetaCyc_GH0R_3150_MONOMER or MetaCyc_GH0R_3847_MONOMER or MetaCyc_GH0R_3848_MONOMER.
- 2'-deoxyribonucleoside triphosphate + DNA ⇌ diphosphate(3-) + DNA in the intracellular. Deoxynucleoside triphosphate:DNA deoxynucleotidyltransferase (EC 2.7.7.31, 2.7.7.49, 2.7.7.7), encoded by MetaCyc_GH0R_10_MONOMER or MetaCyc_GH0R_88_MONOMER or MetaCyc_GH0R_345_MONOMER or MetaCyc_GH0R_1187_MONOMER or MetaCyc_GH0R_1539_MONOMER or MetaCyc_GH0R_1950_MONOMER or MetaCyc_GH0R_1959_MONOMER or MetaCyc_GH0R_3494_MONOMER or MetaCyc_GH0R_3613_MONOMER or MetaCyc_GH0R_3966_MONOMER or MetaCyc_GH0R_4549_MONOMER or MetaCyc_GH0R_4580_MONOMER or MetaCyc_GH0R_137_MONOMER or MetaCyc_GH0R_774_MONOMER or MetaCyc_GH0R_3320_MONOMER.
- DNA ⇌ DNA + a nucleoside monophosphate in the intracellular. MNXR36846_i (EC 3.1.11.2), encoded by MetaCyc_GH0R_2225_MONOMER or MetaCyc_GH0R_2980_MONOMER.
- a tRNA precursor with a 5' extension and a long 3' trailer ⇌ a tRNA precursor with a 5' extension + a nucleoside monophosphate in the intracellular. MNXR37944_i (EC 3.1.13.1), encoded by MetaCyc_GH0R_3396_MONOMER.
- a tRNA precursor with a 5' extension and a short 3' extension ⇌ a tRNA precursor with a 5' extension + a nucleoside monophosphate in the intracellular. MNXR38001_i (EC 3.1.13.5), encoded by MetaCyc_GH0R_4120_MONOMER.
- a tRNA precursor with a 5' extension ⇌ a single-stranded RNA + an uncharged tRNA in the intracellular. MNXR24308_i (EC 3.1.26.5), encoded by MetaCyc_GH0R_957_MONOMER or MetaCyc_GH0R_1524_MONOMER or MetaCyc_GH0R_3396_MONOMER or MetaCyc_GH0R_4120_MONOMER.
- 5S rRNA + 2 a single-stranded RNA ⇌ 9S rRNA in the intracellular. MNXR24322_i (EC 3.1.26.12), encoded by MetaCyc_GH0R_957_MONOMER or MetaCyc_GH0R_1524_MONOMER or MetaCyc_GH0R_3396_MONOMER or MetaCyc_GH0R_4120_MONOMER.
- a tRNA precursor with a 5' extension and a short 3' extension ⇌ a single-stranded RNA + a tRNA precursor with a short 3' extension in the intracellular. MNXR19665_i (EC 3.1.26.5), encoded by MetaCyc_GH0R_7_MONOMER or MetaCyc_GH0R_957_MONOMER or MetaCyc_GH0R_1524_MONOMER or MetaCyc_GH0R_3396_MONOMER or MetaCyc_GH0R_4120_MONOMER.
- RNase E mRNA processing substrate ⇌ RNase E processing product mRNA + a single-stranded RNA in the intracellular. MNXR24321_i (EC 3.1.26.12), encoded by MetaCyc_GH0R_957_MONOMER or MetaCyc_GH0R_1524_MONOMER or MetaCyc_GH0R_3396_MONOMER or MetaCyc_GH0R_4120_MONOMER.
- RNase E degradation substrate mRNA ⇌ a single-stranded RNA in the intracellular. MNXR19661_i (EC 3.1.26.12), encoded by MetaCyc_GH0R_957_MONOMER or MetaCyc_GH0R_1524_MONOMER or MetaCyc_GH0R_3396_MONOMER or MetaCyc_GH0R_4120_MONOMER.
- RNase III mRNA processing substrate ⇌ RNase III processing product mRNA + 2 a single-stranded RNA in the intracellular. MNXR19663_i (EC 3.1.26.3), encoded by MetaCyc_GH0R_957_MONOMER or MetaCyc_GH0R_1524_MONOMER or MetaCyc_GH0R_3396_MONOMER or MetaCyc_GH0R_4120_MONOMER or MetaCyc_GH0R_4165_MONOMER.
- RNase G degradation substrate mRNA ⇌ 2 a single-stranded RNA in the intracellular. MNXR24323_i (EC 3.1.26.12), encoded by MetaCyc_GH0R_957_MONOMER or MetaCyc_GH0R_1524_MONOMER or MetaCyc_GH0R_3396_MONOMER or MetaCyc_GH0R_4120_MONOMER.
- a tRNA precursor with a short 3' extension ⇌ an uncharged tRNA + a nucleoside monophosphate in the intracellular. MNXR38002_i (EC 3.1.13.5), encoded by MetaCyc_GH0R_4120_MONOMER.
- ribonucleoside diphosphate + an uncharged tRNA ⇌ a tRNA precursor with a short 3' extension + phosphate in the intracellular. MNXR38000_i (EC 2.7.7.56), encoded by MetaCyc_GH0R_5081_MONOMER.
- a nucleoside monophosphate + polynucleotide ⇌ a tRNA precursor in the intracellular. MNXR61640_i (EC 3.1.13.5), encoded by MetaCyc_GH0R_3903_MONOMER.
- H2O + DNA ⇌ DNA + a nucleoside monophosphate in the intracellular. MNXR61634_i (EC 3.1.11.1), encoded by MetaCyc_GH0R_4236_MONOMER.
- a tRNA precursor with a 5' extension and a long 3' trailer ⇌ a tRNA precursor with a 5' extension and a short 3' extension + a nucleoside monophosphate in the intracellular. MNXR37998_i (EC 3.1.13.1), encoded by MetaCyc_GH0R_957_MONOMER or MetaCyc_GH0R_1524_MONOMER or MetaCyc_GH0R_3396_MONOMER or MetaCyc_GH0R_4120_MONOMER.
- ribonucleoside diphosphate + a tRNA precursor with a 5' extension ⇌ a tRNA precursor with a 5' extension and a short 3' extension + phosphate in the intracellular. MNXR37999_i (EC 2.7.7.56), encoded by MetaCyc_GH0R_5081_MONOMER.
- a polycistronic tRNA precursor ⇌ a tRNA precursor with a 5' extension and a short 3' extension + a polycistronic tRNA precursor in the intracellular. MNXR24313_i (EC 3.1.26.12), encoded by MetaCyc_GH0R_957_MONOMER or MetaCyc_GH0R_1524_MONOMER or MetaCyc_GH0R_3396_MONOMER or MetaCyc_GH0R_4120_MONOMER.
- a polycistronic tRNA precursor ⇌ a polycistronic tRNA precursor + a tRNA precursor with a 5' extension and a long 3' trailer in the intracellular. MNXR24306_i (EC 3.1.26.12), encoded by MetaCyc_GH0R_957_MONOMER or MetaCyc_GH0R_1524_MONOMER or MetaCyc_GH0R_3396_MONOMER or MetaCyc_GH0R_4120_MONOMER.
- H2O + single-stranded DNA ⇌ a single-stranded oligodeoxyribonucleotide + a nucleoside monophosphate in the intracellular. MNXR61637_i (EC 3.1.11.6), encoded by MetaCyc_GH0R_520_MONOMER or MetaCyc_GH0R_1042_MONOMER.
- H2O + oligonucleotide ⇌ a nucleoside monophosphate + oligonucleotide in the intracellular. MNXR61670_i (EC 3.1.4.1), encoded by MetaCyc_GH0R_4236_MONOMER.
- DNA ⇌ a nucleoside monophosphate in the intracellular. MNXR37948_i (EC 3.1.11.-), encoded by MetaCyc_GH0R_3966_MONOMER.
- a nucleoside monophosphate ⇌ RNase II degradation substrate mRNA in the intracellular. MNXR36848_i (EC 3.1.13.1), encoded by MetaCyc_GH0R_957_MONOMER or MetaCyc_GH0R_1524_MONOMER or MetaCyc_GH0R_3396_MONOMER or MetaCyc_GH0R_4120_MONOMER or MetaCyc_GH0R_4665_MONOMER.
- H2O + ribonucleoside triphosphate ⇌ H(+) + diphosphate(3-) + a nucleoside monophosphate in the intracellular. MNXR36946_i (EC 3.6.1.19), encoded by MetaCyc_GH0R_1295_MONOMER.
- H2O + a RNA-DNA hybrid ⇌ DNA + a nucleoside monophosphate in the intracellular. MNXR61655_i (EC 3.1.26.4), encoded by MetaCyc_GH0R_1186_MONOMER or MetaCyc_GH0R_3495_MONOMER.
- H2O + oligonucleotide ⇌ a nucleoside monophosphate in the intracellular. MNXR61639_i (EC 3.1.13.3), encoded by MetaCyc_GH0R_4687_MONOMER.
- H2O + a nucleoside monophosphate ⇌ ribonucleoside + phosphate in the intracellular. 5'-ribonucleotide phosphohydrolase (EC 3.1.3.31, 3.1.3.5), encoded by MetaCyc_GH0R_2035_MONOMER.
- DNA + 2,6-diamino-5-formamido-4-hydroxypyrimidine ⇌ a DNA containing ring-opened 7-methylguanine + H2O in the intracellular. MNXR36914_i (EC 3.2.2.23), encoded by MetaCyc_GH0R_4908_MONOMER.
- DNA + an alkylated nucleobase ⇌ an alkylated DNA + H2O in the intracellular. MNXR61738_i (EC 3.2.2.21), encoded by MetaCyc_GH0R_695_MONOMER or MetaCyc_GH0R_4596_MONOMER.
- H(+) + diphosphate(3-) + GTP ⇌ H(+) + guanosine 3'-diphosphate 5'-triphosphate + H2O in the intracellular. MNXR63945_i (EC 3.1.7.2), encoded by MetaCyc_GH0R_5089_MONOMER.
- diphosphate(3-) + AMP + acetoacetyl-CoA ⇌ CoA + acetoacetate + ATP in the intracellular. MNXR61848_i (EC 6.2.1.16), encoded by MetaCyc_GH0R_2593_MONOMER.
- acetoacetate + succinyl-CoA ⇌ succinate(2-) + acetoacetyl-CoA in the intracellular. MNXR64155_i (EC 2.8.3.5), encoded by MetaCyc_GH0R_2769_MONOMER or MetaCyc_GH0R_2770_MONOMER.
- CoA + acetoacetyl-CoA ⇌ 2 acetyl-CoA(4-) in the intracellular. MNXR61851_i (EC 2.3.1.9), encoded by MetaCyc_GH0R_577_MONOMER or MetaCyc_GH0R_1807_MONOMER or MetaCyc_GH0R_3182_MONOMER or MetaCyc_GH0R_4408_MONOMER.
- H(+) + ADP + phosphate + malonyl-CoA ⇌ acetyl-CoA(4-) + ATP + bicarbonate in the intracellular. MNXR61852_i (EC 6.4.1.2), encoded by MetaCyc_GH0R_551_MONOMER or MetaCyc_GH0R_552_MONOMER or MetaCyc_GH0R_1188_MONOMER or MetaCyc_GH0R_1569_MONOMER or MetaCyc_GH0R_3427_MONOMER.
- oxaloacetate + phosphate ⇌ bicarbonate + phosphoenolpyruvate in the intracellular. MNXR6776_i (EC 4.1.1.31), encoded by MetaCyc_GH0R_1142_MONOMER.
- 2 H(+) + carbamoyl phosphate(2-) + 2 ADP + phosphate ⇌ NH4(+) + 2 ATP + bicarbonate in the intracellular. R07641 (EC 6.3.4.16, 6.3.5.5), encoded by MetaCyc_GH0R_3429_MONOMER or MetaCyc_GH0R_4511_MONOMER or MetaCyc_GH0R_4512_MONOMER.
- H(+) + ADP + phosphate + (S)-methylmalonyl-CoA ⇌ ATP + bicarbonate + propanoyl-CoA in the intracellular. MNXR62080_i (EC 6.4.1.3), encoded by MetaCyc_GH0R_3427_MONOMER.
- H(+) + NADH(2-) + bicarbonate + propanoyl-CoA ⇌ CoA + H2O + NAD(+) + (S)-methylmalonate semialdehyde in the intracellular. MNXR62331_i (EC 1.2.1.27), no gene assigned.
- H(+) + NADH(2-) + 3,24-dioxocholest-4-en-26-oyl-CoA ⇌ NAD(+) + 24-hydroxy-3-oxocholest-4-en-26-oyl-CoA in the intracellular. MNXR22320_i (EC 1.1.1.35), encoded by MetaCyc_GH0R_2651_MONOMER.
- H(+) + NADH(2-) + (5-hydroxyindol-3-yl)acetaldehyde ⇌ NAD(+) + 5-hydroxytryptophol in the intracellular. MNXR21032_i (EC 1.1.1.1), encoded by MetaCyc_GH0R_35_MONOMER or MetaCyc_GH0R_545_MONOMER or MetaCyc_GH0R_742_MONOMER or MetaCyc_GH0R_760_MONOMER or MetaCyc_GH0R_1444_MONOMER or MetaCyc_GH0R_2048_MONOMER or MetaCyc_GH0R_2234_MONOMER or MetaCyc_GH0R_2248_MONOMER or MetaCyc_GH0R_2400_MONOMER or MetaCyc_GH0R_2568_MONOMER or MetaCyc_GH0R_2834_MONOMER or MetaCyc_GH0R_3060_MONOMER or MetaCyc_GH0R_3249_MONOMER or MetaCyc_GH0R_3279_MONOMER or MetaCyc_GH0R_4539_MONOMER or MetaCyc_GH0R_5002_MONOMER.